One subsystem of AGORA2 Salmonella enterica subsp enterica serovar Agona str 64 H 00, a genome-scale metabolic model of Salmonella enterica subsp enterica serovar Agona str 64 H 00, version 2.01: 19 reactions and 18 genes.

- Glyceraldehyde 3-phosphate + H+ + Pyruvate -> CO2 + 1-deoxy-D-xylulose 5-phosphate in the cytosol. 1-deoxy-D-xylulose 5-phosphate synthase (EC 4.1.3.37), encoded by 1265632.3.795.peg.
- 1-deoxy-D-xylulose 5-phosphate + H+ + NADPH <-> 2-C-methyl-D-erythritol 4-phosphate + NADP+ in the cytosol. 1-deoxy-D-xylulose reductoisomerase, reversible (EC 1.1.1.267), encoded by SA64_RS26670 or WP_000811905.1.
- 2-C-methyl-D-erythritol 4-phosphate + CTP + H+ -> 4-(cytidine 5-diphospho)-2-C-methyl-D-erythritol + Diphosphate in the cytosol. 2-C-methyl-D-erythritol 4-phosphate cytidylyltransferase (EC 2.7.7.60), encoded by WP_000741640.1 or SA64_RS08400.
- 4-(cytidine 5-diphospho)-2-C-methyl-D-erythritol + ATP -> 2-phospho-4-(cytidine 5-diphospho)-2-C-methyl-D-erythritol + ADP + H+ in the cytosol. 4-(cytidine 5-diphospho)-2-C-methyl-D-erythritol kinase (EC 2.7.1.148), encoded by SA64_RS17040.
- 2-phospho-4-(cytidine 5-diphospho)-2-C-methyl-D-erythritol -> 2-C-methyl-D-erythritol 2,4-cyclodiphosphate + CMP in the cytosol. 2-C-methyl-D-erythritol 2,4-cyclodiphosphate synthase (EC 4.6.1.12), encoded by WP_001219244.1 or SA64_RS08405.
- 2-C-methyl-D-erythritol 2,4-cyclodiphosphate + NADH -> 1-hydroxy-2-methyl-2-(E)-butenyl 4-diphosphate + H2O + NAD+ in the cytosol. 2C-methyl-D-erythritol 2,4 cyclodiphosphate dehydratase (EC 1.17.7.1), encoded by SA64_RS16030.
- 1-hydroxy-2-methyl-2-(E)-butenyl 4-diphosphate + H+ + NADH -> Dimethylallyl diphosphate + H2O + NAD+ in the cytosol. 1-hydroxy-2-methyl-2-(E)-butenyl 4-diphosphate reductase (dmpp) (EC 1.17.1.2), encoded by SA64_RS24570 or WP_001166428.1.
- Aspulvinone E + 2 Dimethylallyl diphosphate <-> Aspulvinone H + 2 Diphosphate in the cytosol. Dimethylallyl-diphosphate:aspulvinone-E dimethylallyltransferase, encoded by SA64_RS21965.
- 1-hydroxy-2-methyl-2-(E)-butenyl 4-diphosphate + H+ + NADPH <-> Dimethylallyl diphosphate + H2O + NADP+ in the cytosol. 4-hydroxy-3-methylbut-2-enyl diphosphate reductase (NADP), reversible (EC 1.17.1.2), encoded by WP_001166428.1 or SA64_RS24570.
- Dimethylallyl diphosphate + Leachianone G <-> Diphosphate + Sophoraflavanone G in the cytosol. dimethylallyl-diphosphate:leachianone-G 2-dimethylallyltransferase, encoded by SA64_RS27450.
- Dimethylallyl diphosphate + Naringenin <-> Flavaprenin + Diphosphate in the cytosol. dimethylallyl-diphosphate:naringenin 8-dimethylallyltransferase, encoded by WP_000139636.1 or SA64_RS22945.
- 1-hydroxy-2-methyl-2-(E)-butenyl 4-diphosphate + H+ + NADH -> H2O + Isopentenyl diphosphate + NAD+ in the cytosol. 1-hydroxy-2-methyl-2-(E)-butenyl 4-diphosphate reductase (ipdp) (EC 1.17.1.2), encoded by WP_001166428.1 or SA64_RS24570.
- 2-trans,6-trans,10-trans-geranylgeranyl diphosphate(3-) + Isopentenyl diphosphate -> all-trans-Pentaprenyl diphosphate + Diphosphate in the cytosol. geranylgeranyltranstransferase (EC 2.5.1.81), encoded by SA64_RS15065 or WP_001047354.1.
- Isopentenyl diphosphate + all-trans-Pentaprenyl diphosphate -> all-trans-Hexaprenyl diphosphate + Diphosphate in the cytosol. trans-pentaprenyltranstransferase (EC 2.5.1.90), encoded by SA64_RS15065 or WP_001047354.1.
- all-trans-Hexaprenyl diphosphate + Isopentenyl diphosphate -> all-trans-Heptaprenyl diphosphate + Diphosphate in the cytosol. trans-hexaprenyltranstransferase (EC 2.5.1.30), encoded by WP_001047354.1 or SA64_RS15065.
- all-trans-Heptaprenyl diphosphate + Isopentenyl diphosphate -> all-trans-Octaprenyl diphosphate + Diphosphate in the cytosol. all-trans-Heptaprenyltransferase (EC 2.5.1.90), encoded by SA64_RS15065 or WP_001047354.1.
- 1-hydroxy-2-methyl-2-(E)-butenyl 4-diphosphate + H+ + NADPH -> H2O + Isopentenyl diphosphate + NADP+ in the cytosol. isopentenyl-diphosphateNAD(P)+ oxidoreductase (EC 1.17.1.2), encoded by SA64_RS24570 or WP_001166428.1.
- H2O + O2 + Prenyl-L-cysteine -> L-cysteine + Hydrogen peroxide + Prenal in the cytosol. S-prenyl-L-cysteine:oxygen oxidoreductase, encoded by WP_000051466.1.
- 4-hydroxybenzoate + all-trans-Nonaprenyl diphosphate; solanesyl diphosphate <-> Nonaprenyl-4-hydroxybenzoate + Diphosphate in the cytosol. solanesyl-diphosphate:4-hydroxybenzoate nonaprenyltransferase, encoded by SA64_RS21965.

Subsystem: Terpenoid backbone biosynthesis